Pyruvate metabolism in Gardnerella vaginalis
Subsystem of 2702.482 (emmamglass/bacterialvaginosis_interactions), a genome-scale metabolic model of Gardnerella vaginalis. It holds 4 reactions and 4 genes.
The model file names no subsystems; reactions are grouped by the subsystem or pathway that their identifiers have in BiGG, VMH, KEGG or MetaCyc, so a group may be only a fragment of its pathway.
Gene identifiers with a prefix, such as gva:HMPREF0424_0607, appear to be sequence matches in KEGG and can belong to other species.

1. NTP:pyruvate O2-phosphotransferase (rxn01667_c), EC 2.7.1.40
   NTP + Pyruvate ⇌ NDP + Phosphoenolpyruvate + H+  (cytosol)
   Genes: gva:HMPREF0424_0607

2. Phosphoenolpyruvate Carboxylase (rxn32421_c), EC 4.1.1.31
   H2O + CO2 + Phosphoenolpyruvate ⇌ Phosphate + Oxaloacetate + H+  (cytosol)
   Genes: gva:HMPREF0424_0018

3. Pyruvate Formate Lyase (rxn34258_c), EC 2.3.1.54
   CoA + Pyruvate ⇌ Acetyl-CoA + Formate  (cytosol)
   Genes: gva:HMPREF0424_0886

4. Glyoxalase Ii (rxn33079_c), EC 3.1.2.6
   (R)-S-Lactoylglutathione + H2O ⇌ GSH + D-Lactate + H+  (cytosol)
   Genes: hde:HDEF_2129

Genes: gva:HMPREF0424_0607, gva:HMPREF0424_0018, gva:HMPREF0424_0886, hde:HDEF_2129